L-valine biosynthesis in Bifidobacterium catenulatum DSM 16992 = JCM 1194 = LMG 11043
Subsystem of Generated by homology with MetaCyc database (JunGeng/Microbiota-D3), a genome-scale metabolic model of Bifidobacterium catenulatum DSM 16992 = JCM 1194 = LMG 11043. It holds 3 reactions and 4 genes.

- H+ + 2 pyruvate → (S)-2-acetolactate + CO2 in the system. pyruvate:pyruvate acetaldehydetransferase (decarboxylating);alpha-acetolactate synthase;(S)-2-acetolactate synthase (EC 2.2.1.6), encoded by ilvN or BBCT_RS01000.
- (S)-2-acetolactate + NADPH + H+ → (2R)-2,3-dihydroxy-3-methylbutanoate + NADP+ in the system. (R)-2,3-dihydroxy-3-methylbutanoate isomeroreductase;(2R)-2,3-dihydroxy-3-methylbutanoate:NADP+ oxidoreductase (isomerizing) (EC 1.1.1.86), encoded by ilvC or ilvC.
- (2R)-2,3-dihydroxy-3-methylbutanoate → 3-methyl-2-oxobutanoate + H2O in the system. 2,3-dihydroxy-isovalerate dehydratase;(R)-2,3-dihydroxy-3-methylbutanoate dehydratase (EC 4.2.1.9), encoded by ilvD.

Genes: ilvD, ilvN, BBCT_RS01000, ilvC